One subsystem of 571438.0 (lanl/friendlyNets), a genome-scale metabolic model of Desulfovibrio legallii: 35 reactions and 27 genes.
The model file names no subsystems; reactions are grouped by the subsystem or pathway that their identifiers have in BiGG, VMH, KEGG or MetaCyc, so a group may be only a fragment of its pathway.

reaction | equation | compartment | EC | gene rule | PMID
ATP:cob(I)yrinic acid-a,c-diamide Cobeta-adenosyltransferase | Cob(I)yrinate diamide + ATP + H+ → Triphosphate + Adenosyl cobyrinate diamide | cytosol | 2.5.1.17 | SDF17897.1 | -
adenosylcobyric acid synthase (glutamine-hydrolysing) | 4 H2O + 4 ATP + 4 L-Glutamine + Adenosyl cobyrinate diamide → 4 ADP + 4 Phosphate + 4 L-Glutamate + 4 H+ + Adenosylcobyric acid | cytosol | 6.3.5.10 | SDF59759.1 | -
L-Glutamate:tRNA(Glu) ligase (AMP-forming) | tRNA-Glu + ATP + L-Glutamate → L-Glutamyl-tRNA-Glu + PPi + AMP + H+ | cytosol | 6.1.1.17, 6.1.1.24 | SDF88967.1 | -
L-glutamate-semialdehyde: NADP+ oxidoreductase(L-glutamyl-tRNA(Glu)-forming) | NADPH + H+ + L-Glutamyl-tRNA-Glu ⇌ NADP + L-Glutamate1-semialdehyde + tRNA-Glu | cytosol | 1.2.1.70 | SDF28645.1 | -
(S)-4-Amino-5-oxopentanoate 4,5-aminomutase | 5-Aminolevulinate ⇌ L-Glutamate1-semialdehyde | cytosol | 5.4.3.8 | SDF62741.1 | -
adenosylcobyric acid:(R)-1-aminopropan-2-yl phosphate ligase | (R)-1-Aminopropan-2-yl phosphate + Adenosylcobyric acid + ATP → Adenosyl cobinamide phosphate + ADP + Phosphate + H+ | cytosol | 6.3.1.10 | SDF04113.1 | -
Adenosyl cobinamide phosphate guanyltransferase | GTP + Adenosyl cobinamide phosphate → Adenosylcobinamide-GDP + PPi + H+ | cytosol | 2.7.7.62 | SDF06607.1 | -
Adenosylcobalamin 5'-phosphate synthase | alpha-Ribazole + Adenosylcobinamide-GDP ⇌ Calomide + H+ + GMP | cytosol | 2.7.8.26 | SDF58479.1 | -
adenosylcobyric acid:(R)-1-aminopropan-2-ol ligase (ADP-forming) | 1-Aminopropan-2-ol + ATP + Adenosylcobyric acid → ADP + Phosphate + H+ + Adenosyl cobinamide | cytosol | 6.3.1.10 | SDF04113.1 | -
Adenosyl cobinamide kinase | Adenosyl cobinamide + ATP → ADP + H+ + Adenosyl cobinamide phosphate | cytosol | 2.7.1.156 | SDF06607.1 | -
rxn04413 | GTP + Adenosyl cobinamide → GDP + H+ + Adenosyl cobinamide phosphate | cytosol | 2.7.1.156 | SDF06607.1 | -
5-aminolevulinate hydro-lyase (adding 5-aminolevulinate and cyclizing; porphobilinogen-forming) | 2 5-Aminolevulinate → 2 H2O + H+ + Porphobilinogen | cytosol | 4.2.1.24 | SDF54382.1 | -
porphobilinogen:(4-[2-carboxyethyl]-3-[carboxymethyl]pyrrol-2-yl)methyltransferase (hydrolysing) | 4 Porphobilinogen + H2O → Hydroxymethylbilane + 4 NH3 | cytosol | 2.5.1.61, 4.3.1.8 | SDF49006.1 | -
Hydroxymethylbilane hydro-lyase(cyclizing) | Hydroxymethylbilane ⇌ UroporphyrinogenIII + H2O | cytosol | 4.2.1.75 | SDF75661.1 | -
S-Adenosyl-L-methionine:uroporphyrin-III C-methyltransferase | Precorrin 2 + NAD ⇌ Sirohydrochlorin + NADH + 2 H+ | cytosol | 1.3.1.76 | SDF28578.1 | -
sirohydrochlorin cobalt-lyase | Co2+ + Sirohydrochlorin ⇌ Cobalt-precorrin 2 + 2 H+ | cytosol | 4.99.1.3 | SDF44402.1 or SDF48152.1 | -
S-adenosyl-L-methionine:cobalt-factor-II C20-methyltransferase | S-Adenosyl-L-methionine + Cobalt-precorrin 2 ⇌ Cobalt-factor III + S-Adenosyl-homocysteine + H+ | cytosol | 2.1.1.151 | SDF89199.1 | -
cobalt-precorrin-4 methyltransferase | S-Adenosyl-L-methionine + Cobalt-precorrin 4 ⇌ S-Adenosyl-homocysteine + Cobalt-precorrin 5 + H+ | cytosol | 2.1.1.133 | SDF72816.1 | -
S-adenosyl-L-methionine:cobalt-precorrin-5B (C1)-methyltransferase | S-Adenosyl-L-methionine + Cobalt-precorrin 5B ⇌ Cobalt-precorrin 6 + S-Adenosyl-homocysteine + H+ | cytosol | 2.1.1.195 | SDF72756.1 | -
precorrin-3B C17-methyltransferase | Cobalt-precorrin 3 + S-Adenosyl-L-methionine ⇌ S-Adenosyl-homocysteine + Cobalt-precorrin 4 | cytosol | 2.1.1.131 | SDF18541.1 | -
rxn07588 | Cobalt-precorrin 6B + S-Adenosyl-L-methionine ⇌ S-Adenosyl-homocysteine + H+ + Cobalt-precorrin 7 | cytosol | 2.1.1.-, 2.1.1.132 | SDF72786.1 | -
S-adenosyl-L-methionine:cobalt-precorrin-7 C5-methyltransferase | S-Adenosyl-L-methionine + Cobalt-precorrin 7 ⇌ S-Adenosyl-homocysteine + H+ + Cobalt-precorrin 8 | cytosol | 2.1.1.289 | SDF72786.1 | -
precorrin-8X methylmutase | Cobalt-precorrin 8 + 2 H+ ⇌ Cobyrinate | cytosol | 5.4.1.2, 5.4.99.60 | SDF81653.1 | -
cobyrinate:L-glutamine amido-ligase (ADP-forming) | 2 H2O + 2 ATP + 2 L-Glutamine + Cobyrinate → Cob(II)yrinate diamide + 2 ADP + 2 Phosphate + 2 L-Glutamate + 2 H+ | cytosol | 6.3.5.11 | SDF81680.1 or SDF53366.1 | -
S-adenosyl-L-methionine:precorrin-7 C15-methyltransferase (C-12-decarboxylating) | Cobalt-precorrin 7 + S-Adenosyl-L-methionine → CO2 + S-Adenosyl-homocysteine + Cobalt-precorrin 8 | cytosol | 2.1.1.196 | SDF72786.1 | -
cobalt-precorrin 5A acylhydrolase | H2O + Cobalt-precorrin 5 ⇌ Cobalt-precorrin 5B + Acetaldehyde | cytosol | 3.7.1.12 | SDF18511.1 | -
S-Adenosyl-L-methionine:uroporphyrin-III C-methyltransferase | Siroheme + 2 H+ ⇌ Sirohydrochlorin + Fe2+ | cytosol | 4.99.1.4 | SDF28578.1 | -
Fe(II):oxygen oxidoreductase | O2 + 4 H+ + 4 Fe2+ → 2 H2O + 4 fe3 | cytosol | 1.16.3.1 | SDF17826.1 | -
cob(I)alamin:NAD+ oxidoreductase | NAD + H+ + 2 Cbl ⇌ 2 Vitamin B12r + NADH | cytosol | 1.16.1.4 | SDF27426.1 | -
ATP:cobinamide Cobeta-adenosyltransferase | Cobinamide + ATP + H+ → Triphosphate + Adenosyl cobinamide | cytosol | 2.5.1.17 | SDF17897.1 | -
ATP:cob(I)alamin Co-beta-adenosyltransferase | ATP + Cbl → Calomide + Triphosphate | cytosol | 2.5.1.17 | SDF17897.1 | -
Nicotinate-nucleotide:dimethylbenzimidazole phospho-D-ribosyltransferase | Dimethylbenzimidazole + Nicotinate ribonucleotide ⇌ H+ + Niacin + alpha-Ribazole 5'-phosphate | cytosol | 2.4.2.21 | SDF10176.1 | -
alpha-ribazole 5-phosphate phosphatase | alpha-Ribazole 5'-phosphate + H2O → alpha-Ribazole + Phosphate | cytosol | 3.1.3.73 | SDF62050.1 | -
7(1)-hydroxychlorophyll-a:NADP+ oxidoreductase | 7(1)-Hydroxychlorophyll a + NADP → Chlorophyll b + NADPH + H+ | cytosol | 1.1.1.294 | - | -
7(1)-hydroxychlorophyll-a:NAD+ oxidoreductase | NAD + 7(1)-Hydroxychlorophyll a → NADH + H+ + Chlorophyll b | cytosol | 1.1.1.294 | - | -

Subsystem: Porphyrin and chlorophyll metabolism